isopropanol biosynthesis (engineered) in an organism or community that the file does not name
Subsystem of GCA_000742135.1 (dienerlab/2026_strain_course), a genome-scale metabolic model of an organism or community that the file does not name. It holds 21 reactions and 6 genes.

- CoA + 3-Oxoadipyl-CoA => Acetyl-CoA + Succinyl-CoA in the cytosol. Succinyl-CoA:acetyl-CoA C-acyltransferase (EC 2.3.1.16, 2.3.1.9), encoded by KN046818_1_1928 or KN046818_1_1992 or KN046818_1_2152 or KN046818_1_3325 or KN046818_1_3876 or KN046818_1_4821.
- 2 Acetyl-CoA <=> CoA + Acetoacetyl-CoA in the cytosol. Acetyl-CoA:acetyl-CoA C-acetyltransferase (EC 2.3.1.16, 2.3.1.9), encoded by KN046818_1_1928 or KN046818_1_1992 or KN046818_1_2152 or KN046818_1_3325 or KN046818_1_3876 or KN046818_1_4821.
- Acetyl-CoA + Propionyl-CoA <=> CoA + 2-Methylacetoacetyl-CoA in the cytosol. acetyl-CoA:propanoyl-CoA 2-C-acetyltransferase (EC 2.3.1.16, 2.3.1.9), encoded by KN046818_1_1928 or KN046818_1_1992 or KN046818_1_2152 or KN046818_1_3325 or KN046818_1_3876 or KN046818_1_4821.
- Acetyl-CoA + Butyryl-CoA <=> CoA + 3-Oxohexanoyl-CoA in the cytosol. butanoyl-CoA:acetyl-CoA C-butanoyltransferase (EC 2.3.1.16, 2.3.1.9), encoded by KN046818_1_1928 or KN046818_1_1992 or KN046818_1_2152 or KN046818_1_3325 or KN046818_1_3876 or KN046818_1_4821.
- Acetyl-CoA + Octanoyl-CoA <=> CoA + 3-Oxodecanoyl-CoA in the cytosol. Octanoyl-CoA:acetyl-CoA C-acyltransferase (EC 2.3.1.16, 2.3.1.9), encoded by KN046818_1_1928 or KN046818_1_1992 or KN046818_1_2152 or KN046818_1_3325 or KN046818_1_3876 or KN046818_1_4821.
- Acetyl-CoA + Myristoyl-CoA <=> CoA + 3-Oxopalmitoyl-CoA in the cytosol. myristoyl-CoA:acetylCoA C-myristoyltransferase (EC 2.3.1.16, 2.3.1.9), encoded by KN046818_1_1928 or KN046818_1_1992 or KN046818_1_2152 or KN046818_1_3325 or KN046818_1_3876 or KN046818_1_4821.
- Acetyl-CoA + Decanoyl-CoA <=> CoA + 3-Oxododecanoyl-CoA in the cytosol. Decanoyl-CoA:acetyl-CoA C-acyltransferase (EC 2.3.1.16, 2.3.1.9), encoded by KN046818_1_1928 or KN046818_1_1992 or KN046818_1_2152 or KN046818_1_3325 or KN046818_1_3876 or KN046818_1_4821.
- Acetyl-CoA + Hexanoyl-CoA <=> CoA + 3-Oxooctanoyl-CoA in the cytosol. Hexanoyl-CoA:acetyl-CoA C-acyltransferase (EC 2.3.1.16, 2.3.1.9), encoded by KN046818_1_1928 or KN046818_1_1992 or KN046818_1_2152 or KN046818_1_3325 or KN046818_1_3876 or KN046818_1_4821.
- CoA + Benzoyl acetyl-CoA <=> H+ + Acetyl-CoA + Benzoyl-CoA in the cytosol. rxn03796 (EC 2.3.1.16, 2.3.1.9), encoded by KN046818_1_1928 or KN046818_1_1992 or KN046818_1_2152 or KN046818_1_3325 or KN046818_1_3876 or KN046818_1_4821.
- Acetyl-CoA + Acyl-CoA <=> CoA + 3-Oxoacyl-CoA in the cytosol. Acyl-CoA:acetyl-CoA C-acyltransferase (EC 2.3.1.16, 2.3.1.9), encoded by KN046818_1_1928 or KN046818_1_1992 or KN046818_1_2152 or KN046818_1_3325 or KN046818_1_3876 or KN046818_1_4821.
- H+ + CO2 + Acetyl-CoA + 2 Reducedferredoxin <=> Pyruvate + CoA + 2 Oxidizedferredoxin in the cytosol. pyruvate ferredoxin oxidoreductase (EC 1.2.7.1), no gene assigned.
- Acetyl-CoA + Lauroyl-CoA <=> CoA + 3-Oxotetradecanoyl-CoA in the cytosol. Lauroyl-CoA:acetyl-CoA C-acyltransferase (EC 2.3.1.16, 2.3.1.9), encoded by KN046818_1_1928 or KN046818_1_1992 or KN046818_1_2152 or KN046818_1_3325 or KN046818_1_3876 or KN046818_1_4821.
- Acetyl-CoA + OPC6-CoA <=> CoA + 3-Oxo-OPC8-CoA in the cytosol. rxn07681 (EC 2.3.1.16, 2.3.1.9), encoded by KN046818_1_1928 or KN046818_1_1992 or KN046818_1_2152 or KN046818_1_3325 or KN046818_1_3876 or KN046818_1_4821.
- Acetyl-CoA + OPC4-CoA <=> CoA + 3-Oxo-OPC6-CoA in the cytosol. rxn07685 (EC 2.3.1.16, 2.3.1.9), encoded by KN046818_1_1928 or KN046818_1_1992 or KN046818_1_2152 or KN046818_1_3325 or KN046818_1_3876 or KN046818_1_4821.
- Acetyl-CoA + (+)-7-Isojasmonic acid CoA <=> CoA + 3-Oxo-OPC4-CoA in the cytosol. rxn07689 (EC 2.3.1.16, 2.3.1.9), encoded by KN046818_1_1928 or KN046818_1_1992 or KN046818_1_2152 or KN046818_1_3325 or KN046818_1_3876 or KN046818_1_4821.
- Acetyl-CoA + (4Z,7Z,10Z,13Z,16Z,19Z)-Docosahexaenoyl-CoA <=> CoA + (6Z,9Z,12Z,15Z,18Z,21Z)-3-Oxotetracosahexa-6,9,12,15,18,21-enoyl-CoA in the cytosol. rxn07727 (EC 2.3.1.16, 2.3.1.9), encoded by KN046818_1_1928 or KN046818_1_1992 or KN046818_1_2152 or KN046818_1_3325 or KN046818_1_3876 or KN046818_1_4821.
- Acetyl-CoA + (4Z,7Z,10Z,13Z,16Z)-Docosapentaenoyl-CoA <=> CoA + (6Z,9Z,12Z,15Z,18Z)-3-Oxotetracosapenta-6,9,12,15,18-enoyl-CoA in the cytosol. rxn07743 (EC 2.3.1.16, 2.3.1.9), encoded by KN046818_1_1928 or KN046818_1_1992 or KN046818_1_2152 or KN046818_1_3325 or KN046818_1_3876 or KN046818_1_4821.
- CoA + 7-Methyl-3-oxo-6-octenoyl-CoA <=> Acetyl-CoA + 5-Methylhex-4-enoyl-CoA in the cytosol. 7-methyl-3-oxo-6-octenoyl-CoA:acetyl-CoA C-acyltransferase (EC 2.3.1.16, 2.3.1.9), encoded by KN046818_1_1928 or KN046818_1_1992 or KN046818_1_2152 or KN046818_1_3325 or KN046818_1_3876 or KN046818_1_4821.
- CoA + 5-Methyl-3-oxo-4-hexenoyl-CoA <=> H+ + Acetyl-CoA + Dimethylacryloyl-CoA in the cytosol. 3-methylcrotonyl-CoA:acetyl-CoA C-acyltransferase (EC 2.3.1.16, 2.3.1.9), encoded by KN046818_1_1928 or KN046818_1_1992 or KN046818_1_2152 or KN046818_1_3325 or KN046818_1_3876 or KN046818_1_4821.
- CoA + 3alpha,7alpha-Dihydroxy-5beta-24-oxocholestanoyl-CoA => Propionyl-CoA + Chenodeoxyglycocholoyl-CoA in the cytosol. acetyl-CoA C-acyltransferase, putative / 3-ketoacyl-CoA thiolase, putative (EC 2.3.1.16, 2.3.1.9), encoded by KN046818_1_1928 or KN046818_1_1992 or KN046818_1_2152 or KN046818_1_3325 or KN046818_1_3876 or KN046818_1_4821.
- CoA + 3-Oxostearoyl-CoA => H+ + Acetyl-CoA + Palmitoyl-CoA in the cytosol. 3-ketoacyl-CoA thiolase (EC 2.3.1.16, 2.3.1.9), encoded by KN046818_1_1928 or KN046818_1_1992 or KN046818_1_2152 or KN046818_1_3325 or KN046818_1_3876 or KN046818_1_4821.

Genes: KN046818_1_1928, KN046818_1_1992, KN046818_1_2152, KN046818_1_3325, KN046818_1_3876, KN046818_1_4821